One subsystem of bin2.mdl (vicru93/Community-scale-metabolic-modelling-in-AD), a genome-scale metabolic model of an organism or community that the file does not name: 9 reactions and 4 genes.
The model file names no subsystems; reactions are grouped by the subsystem or pathway that their identifiers have in BiGG, VMH, KEGG or MetaCyc, so a group may be only a fragment of its pathway.

reaction | equation | compartment | EC | gene rule | PMID
L-Aspartate:ammonia ligase (AMP-forming) | ATP + NH3 + L-Aspartate -> PPi + AMP + 2 H+ + L-Asparagine | cytosol | 6.3.1.1, 6.3.5.4 | - | -
Carbon-dioxide:ammonia ligase (ADP-forming,carbamate-phosphorylating) | H2O + 2 ATP + CO2 + NH3 -> Carbamoylphosphate + 2 ADP + Phosphate + 3 H+ | cytosol | 6.3.4.16 | - | -
L-glutamine:D-fructose-6-phosphate isomerase (deaminating) | L-Glutamine + D-fructose-6-phosphate <-> L-Glutamate + D-Glucosamine phosphate | cytosol | 2.6.1.16 | bin2_SPAdes_re-assembly_contigs.fa_assembly.RAST.CDS.219 and bin2_SPAdes_re-assembly_contigs.fa_assembly.RAST.CDS.219_mRNA | -
L-Glutamate:NADP+ oxidoreductase (deaminating) | H2O + NADP + L-Glutamate <-> NADPH + NH3 + 2-Oxoglutarate + H+ | cytosol | 1.4.1.3, 1.4.1.4 | bin2_SPAdes_re-assembly_contigs.fa_assembly.RAST.CDS.411_mRNA and bin2_SPAdes_re-assembly_contigs.fa_assembly.RAST.CDS.411 | -
L-Glutamate:NADP+ oxidoreductase (transaminating) | NADP + 2 L-Glutamate <-> NADPH + 2-Oxoglutarate + L-Glutamine + H+ | cytosol | 1.4.1.13 | bin2_SPAdes_re-assembly_contigs.fa_assembly.RAST.CDS.411_mRNA and bin2_SPAdes_re-assembly_contigs.fa_assembly.RAST.CDS.411 | -
L-glutamate:NAD+ oxidoreductase (transaminating) | NADH + 2-Oxoglutarate + L-Glutamine + H+ -> NAD + 2 L-Glutamate | cytosol | 1.4.1.14 | - | -
L-Alanine:2-oxoglutarate aminotransferase | Pyruvate + L-Glutamate -> 2-Oxoglutarate + L-Alanine | cytosol | 2.6.1.2 | - | -
(S)-1-pyrroline-5-carboxylate:NAD+ oxidoreductase | NADH + L-Glutamate + H+ -> 2 H2O + NAD + 1-Pyrroline-5-carboxylate | cytosol | 1.5.1.12 | - | -
4-Aminobutanoate:2-oxoglutarate aminotransferase | 4-Oxobutanoate + L-Glutamate -> GABA + 2-Oxoglutarate | cytosol | 2.6.1.19 | - | -

Genes: bin2_SPAdes_re-assembly_contigs.fa_assembly.RAST.CDS.219, bin2_SPAdes_re-assembly_contigs.fa_assembly.RAST.CDS.219_mRNA, bin2_SPAdes_re-assembly_contigs.fa_assembly.RAST.CDS.411_mRNA, bin2_SPAdes_re-assembly_contigs.fa_assembly.RAST.CDS.411

Subsystem: Alanine, aspartate and glutamate metabolism